Nitrogen metabolism in Salmonella enterica subsp enterica serovar Newport str CVM 35188
Subsystem of AGORA2 Salmonella enterica subsp enterica serovar Newport str CVM 35188, a genome-scale metabolic model of Salmonella enterica subsp enterica serovar Newport str CVM 35188, version 2.01. It holds 4 reactions and 4 genes.

1. NADH:hydroxylamine oxidoreductase (HAMNOR)
   H2O + NAD+ + Ammonium <-> 2 H+ + Hydroxylamine + NADH  (cytosol)
   Genes: WP_000458785.1 or SEEN188_RS31460

2. nitric oxide dioxygenase (NODOx), EC 1.14.12.17
   NADH + 2 Nitric oxide + 2 O2 -> H+ + NAD+ + 2 Nitrate  (cytosol)
   Genes: 789646.3.1531_88.peg

3. nitric oxide dioxygenase (NODOy), EC 1.14.12.17
   NADPH + 2 Nitric oxide + 2 O2 -> H+ + NADP+ + 2 Nitrate  (cytosol)
   Genes: 789646.3.1531_88.peg

4. Ureidoglycolate hydrolase (UGLYCH), EC 3.5.3.19
   H2O + 2 H+ + (-)-Ureidoglycolate -> CO2 + glyoxylate + 2 Ammonium  (cytosol)
   Genes: SEEN188_RS39125